Cardiolipin Biosynthesis CL(i-13:0/a-25:0/a-21:0/i-16:0) (SMP0056641, PW057559)

Organism: Homo sapiens
Category: Metabolite Pathway / Disease

Summary:
Cardiolipin (CL) is an important component of the inner mitochondrial membrane where it constitutes about 20% of the total lipid composition. It is essential for the optimal function of numerous enzymes that are involved in mitochondrial energy metabolism. (Wikipedia) Cardiolipin biosynthesis occurs mainly in the mitochondria, but there also exists an alternative synthesis route for CDP-diacylglycerol that takes place in the endoplasmic reticulum. This second route may supplement this pathway. All membrane-localized enzymes are coloured dark green in the image. First, dihydroxyacetone phosphate (or glycerone phosphate) from glycolysis is used by the cytosolic enzyme glycerol-3-phosphate dehydrogenase [NAD(+)] to synthesize sn-glycerol 3-phosphate. Second, the mitochondrial outer membrane enzyme glycerol-3-phosphate acyltransferase esterifies an acyl-group to the sn-1 position of sn-glycerol 3-phosphate to form 1-acyl-sn-glycerol 3-phosphate (lysophosphatidic acid or LPA). Third, the enzyme 1-acyl-sn-glycerol-3-phosphate acyltransferase converts LPA into phosphatidic acid (PA or 1,2-diacyl-sn-glycerol 3-phosphate) by esterifying an acyl-group to the sn-2 position of the glycerol backbone. PA is then transferred to the inner mitochondrial membrane to continue cardiolipin synthesis. Fourth, magnesium-dependent phosphatidate cytidylyltransferase catalyzes the conversion of PA into CDP-diacylglycerol. Fifth, CDP-diacylglycerol--glycerol-3-phosphate 3-phosphatidyltransferase synthesizes phosphatidylglycerophosphate (PGP). Sixth, phosphatidylglycerophosphatase and protein-tyrosine phosphatase dephosphorylates PGP to form phosphatidylglycerol (PG). Last, cardiolipin synthase catalyzes the synthesis of cardiolipin by transferring a phosphatidyl group from a second CDP-diacylglycerol to PG. It requires a divalent metal cation cofactor. Newly synthesized cardiolipins undergo remodeling, a process carried out by the enzyme tafazzin. A mutated tafazzin gene disrupts this post-synthetic remodeling and causes Barth syndrome (BTHS), an X-linked human disease (PMID: 16973164). BTHS patients seem to lack acyl specificity and consequently, many potential cardiolipin species can exist (PMID: 16226238).

Steps:
1. NADH + Dihydroxyacetone phosphate + Hydrogen Ion => NAD + Glycerol 3-phosphate; catalysed by Glycerol-3-phosphate dehydrogenase [NAD(+)], cytoplasmic (GPD1)
2. Isotridecanoyl-CoA + Glycerol 3-phosphate => Coenzyme A + LPA(i-13:0/0:0); catalysed by Glycerol-3-phosphate acyltransferase 1, mitochondrial (GPAM)
3. LPA(i-13:0/0:0) + Anteisopentacosanoyl-CoA => Coenzyme A + PA(i-13:0/a-25:0); catalysed by 1-acyl-sn-glycerol-3-phosphate acyltransferase epsilon (AGPAT5)
4. Cytidine triphosphate + PA(i-13:0/a-25:0) => CDP-DG(i-13:0/a-25:0) + Pyrophosphate; catalysed by Phosphatidate cytidylyltransferase 2 (CDS2); EC 2.7.7.41
5. CDP-DG(i-13:0/a-25:0) + Glycerol 3-phosphate => Cytidine monophosphate + PGP(i-13:0/a-25:0); catalysed by CDP-diacylglycerol--glycerol-3-phosphate 3-phosphatidyltransferase, mitochondrial (PGS1); EC 2.7.8.5
6. Water + PGP(i-13:0/a-25:0) => PG(i-13:0/a-25:0) + Phosphate; catalysed by Phosphatidylglycerophosphatase and protein-tyrosine phosphatase 1 (PTPMT1)
7. CDP-DG(a-21:0/i-16:0) + PG(i-13:0/a-25:0) => CL(i-13:0/a-25:0/a-21:0/i-16:0) + Cytidine monophosphate; catalysed by Cardiolipin synthase (CRLS1)

Linked pathways:
Glycolysis via Dihydroxyacetone phosphate

Proteins:
Phosphatidate cytidylyltransferase 2 (CDS2, O95674); Cardiolipin synthase (CRLS1, Q9UJA2); CDP-diacylglycerol--glycerol-3-phosphate 3-phosphatidyltransferase, mitochondrial (PGS1, Q32NB8); Glycerol-3-phosphate acyltransferase 1, mitochondrial (GPAM, Q9HCL2); Glycerol-3-phosphate dehydrogenase [NAD(+)], cytoplasmic (GPD1, P21695); Phosphatidylglycerophosphatase and protein-tyrosine phosphatase 1 (PTPMT1, Q8WUK0); 1-acyl-sn-glycerol-3-phosphate acyltransferase epsilon (AGPAT5, Q9NUQ2)

Metabolites:
Anteisopentacosanoyl-CoA; CDP-DG(a-21:0/i-16:0); CDP-DG(i-13:0/a-25:0); CL(i-13:0/a-25:0/a-21:0/i-16:0); Coenzyme A; Cytidine monophosphate; Cytidine triphosphate; Dihydroxyacetone phosphate; Glycerol 3-phosphate; Hydrogen Ion; Isotridecanoyl-CoA; LPA(i-13:0/0:0); NAD; NADH; PA(i-13:0/a-25:0); PG(i-13:0/a-25:0); PGP(i-13:0/a-25:0); Phosphate; Pyrophosphate; Water

References:
PMID 16678169, PMID 21173190, PMID 22409430, PMID 18238778, PMID 16460752, PMID 24549054, PMID 7772607, PMID 14702039, PMID 17974005